One subsystem of Reduced_model_CF_ZeLa_P8_Bio148 (LewisLabUCSD/iCHO3K), a genome-scale metabolic model of an organism or community that the file does not name: 9 reactions and 13 genes.

1. L-alanine transaminase, EC 2.6.1.2
   2-oxoglutarate + l-alanine <-> l-glutamate(1-) + pyruvate  (cytosol)
   Genes: Gpt or Gpt2

2. glutamine synthetase, EC 6.3.1.2
   atp c10h12n5o13p3 + ammonium + l-glutamate(1-) -> proton + l-glutamine + phosphate + adp c10h12n5o10p2  (cytosol)
   Genes: Glul or LOC100689337

3. glutaminase, EC 1.4.1.13, 1.4.7.1, 3.5.1.2
   h2o + l-glutamine -> ammonium + l-glutamate(1-)  (cytosol)
   Genes: Gls

4. glutaminase (mitochondrial), EC 1.4.1.13, 1.4.7.1, 3.5.1.2
   h2o + l-glutamine -> ammonium + l-glutamate(1-)  (mitochondrion)
   Genes: Gls or Gls2

5. glutamate dehydrogenase (NAD) (mitochondrial)
   h2o + l-glutamate(1-) + nicotinamide adenine dinucleotide <-> ammonium + proton + 2-oxoglutarate + nicotinamide adenine dinucleotide - reduced  (mitochondrion)
   Genes: Glud1

6. glutamate dehydrogenase (NADP), mitochondrial, EC 1.4.1.13, 1.4.1.3, 1.4.1.4
   h2o + l-glutamate(1-) + nicotinamide adenine dinucleotide phosphate <-> ammonium + proton + 2-oxoglutarate + nicotinamide adenine dinucleotide phosphate - reduced  (mitochondrion)
   Genes: Glud1

7. glutathione oxidoreductase
   proton + nicotinamide adenine dinucleotide phosphate - reduced + oxidized glutathione -> 2 reduced glutathione + nicotinamide adenine dinucleotide phosphate  (cytosol)
   Genes: Gsr

8. glutathione oxidoreductase, EC 1.8.1.7
   proton + nicotinamide adenine dinucleotide phosphate - reduced + oxidized glutathione -> nicotinamide adenine dinucleotide phosphate + 2 reduced glutathione  (mitochondrion)
   Genes: Gsr

9. 4-Aminobutyraldehyde:NAD+ oxidoreductase Urea cycle and metabolism of amino groups EC:1.2.1.3
   h2o + nicotinamide adenine dinucleotide phosphate + 4-aminobutanal <-> 2 proton + nicotinamide adenine dinucleotide phosphate - reduced + 4-aminobutanoate  (mitochondrion)
   Genes: LOC100757658 or Aldh2 or Aldh1b1 or Aldh9a1 or Aldh7a1

Subsystem: GLUTAMATE METABOLISM